AGORA2 Shigella flexneri K 218: Drug metabolism
Organism: Shigella flexneri K 218
181 reactions and 3 genes.

1. 1-hydroxy S-ibuprofen beta-glucuronidase
   1-hydroxy S-ibuprofen-glucuronide + H2O => 1-hydroxy S-ibuprofen + D-glucuronate + H+  (cytosol)
   Genes: 766146.3.2595_56.peg

2. 1-OH-midazolam-glucuronide beta-glucuronidase
   1-OH-midazolam-glucuronide + H2O => 1-OH-midazolam + D-glucuronate  (cytosol)
   Genes: 766146.3.2595_56.peg

3. 2-hydroxy-atorvastatin-acyl-glucuronide beta-glucuronidase
   2-hydroxy-atorvastatin-acyl-glucuronide + H2O => 2-hydroxy-atorvastatin-acid / ortho-hydroxy-atorvastatin acid + D-glucuronate + H+  (cytosol)
   Genes: 766146.3.2595_56.peg

4. 2-hydroxy-atorvastatin-lactone-glucuronide beta-glucuronidase
   2-hydroxy-atorvastatin-lactone-glucuronide + H2O => 2-hydroxy-atorvastatin-lactone / ortho-hydroxy-atorvastatin lactone + D-glucuronate  (cytosol)
   Genes: 766146.3.2595_56.peg

5. 2-hydroxy-S-ibuprofen beta-glucuronidase
   2-hydroxy S-ibuprofen-glucuronide + H2O => 2-hydroxy-S-ibuprofen + D-glucuronate + H+  (cytosol)
   Genes: 766146.3.2595_56.peg

6. 2-Hydroxy Carbamazepine Glucuronide beta-glucuronidase
   2-Hydroxy Carbamazepine Glucuronide + H2O => 2-Hydroxycarbamazepine + D-glucuronate  (cytosol)
   Genes: 766146.3.2595_56.peg

7. 2-Hydroxymetronidazole Glucuronide beta-glucuronidase
   2-Hydroxymetronidazole Glucuronide + H2O => 2-Hydroxymetronidazole + D-glucuronate  (cytosol)
   Genes: 766146.3.2595_56.peg

8. 3-hydroxy S-ibuprofen beta-glucuronidase
   3-hydroxy S-ibuprofen-glucuronide + H2O => 3-hydroxy S-ibuprofen + D-glucuronate + H+  (cytosol)
   Genes: 766146.3.2595_56.peg

9. 3-Hydroxy Carbamazepine Glucuronide beta-glucuronidase
   3-Hydroxy Carbamazepine Glucuronide + H2O => 3-Hydroxycarbamazepine + D-glucuronate  (cytosol)
   Genes: 766146.3.2595_56.peg

10. 3-Hydroxydesloratadine Glucuronide beta-glucuronidase
   3-Hydroxydesloratadine Glucuronide + H2O => 3-Hydroxydesloratadine + D-glucuronate  (cytosol)
   Genes: 766146.3.2595_56.peg

11. 3-Hydroxy N-Desethylamiodarone Glucuronide (3-Hydroxy_MDEA_Glc) (M15) beta-glucuronidase
   3-Hydroxy N-Desethylamiodarone Glucuronide (3-Hydroxy_MDEA_Glc) (M15) + H2O => 3-Hydroxy N-Desethylamiodarone (3-Hydroxy_MDEA) (M8) + D-glucuronate  (cytosol)
   Genes: 766146.3.2595_56.peg

12. 3-Hydroxymorphinan O-Glucuronide beta-glucuronidase
   3-Hydroxymorphinan O-Glucuronide + H2O => 3-Hydroxymorphinan + D-glucuronate  (cytosol)
   Genes: 766146.3.2595_56.peg

13. 4-Dehydroxytempol 1-O-Glucuronide beta-glucuronidase
   4-Dehydroxytempol 1-O-Glucuronide + H2O => 4-Dehydroxytempol + D-glucuronate + H+  (cytosol)
   Genes: 766146.3.2595_56.peg

14. 4-OH-midazolam-glucuronide beta-glucuronidase
   4-OH-midazolam-glucuronide + H2O => 4-OH-midazolam + D-glucuronate  (cytosol)
   Genes: 766146.3.2595_56.peg

15. 4-Hydroxydiclofenac Glucuronide beta-glucuronidase
   4-Hydroxydiclofenac Glucuronide + H2O => 4-Hydroxydiclofenac + D-glucuronate + H+  (cytosol)
   Genes: 766146.3.2595_56.peg

16. 4-Hydroxybenzyl Ketoprofen Glucuronide beta-glucuronidase
   4-Hydroxybenzyl Ketoprofen Glucuronide + H2O => 4-Hydroxybenzyl Ketoprofen + D-glucuronate + H+  (cytosol)
   Genes: 766146.3.2595_56.peg

17. 4-Hydroxy Levamisole Glucuronide beta-glucuronidase
   4-Hydroxy Levamisole Glucuronide + H2O => 4-Hydroxy Levamisole (M1) + D-glucuronate  (cytosol)
   Genes: 766146.3.2595_56.peg

18. 4-Hydroxymethamphetamine Glucuronide beta-glucuronidase
   4-Hydroxymethamphetamine Glucuronide + H2O => 4-Hydroxymethamphetamine + D-glucuronate + H+  (cytosol)
   Genes: 766146.3.2595_56.peg

19. 4-Hydroxypropranolol Glucuronide beta-glucuronidase
   4-Hydroxypropranolol Glucuronide + H2O => 4-Hydroxypropanolol + D-glucuronate  (cytosol)
   Genes: 766146.3.2595_56.peg

20. 4-Hydroxy Triazolam Glucuronide beta-glucuronidase
   4-Hydroxy Triazolam Glucuronide + H2O => 4-Hydroxytriazolam + D-glucuronate  (cytosol)
   Genes: 766146.3.2595_56.peg

21. 4-Hydroxyvoriconazole Glucuronide beta-glucuronidase
   4-Hydroxyvoriconazole Glucuronide + H2O => 4-Hydroxyvoriconazole + D-glucuronate + H+  (cytosol)
   Genes: 766146.3.2595_56.peg

22. Dihydrouracil Dehydrogenase (NADP) (5,6-dihydro-fluorouracil)
   5,6-Dihydro-5-fluorouracil + NADP+ <=> 5-Fluorouracil + H+ + NADPH  (cytosol)
   Genes: 766146.3.3196_36.peg or 766146.3.3197_36.peg

23. 5-hydroxy-fluvastatin-glucuronide beta-glucuronidase
   5-hydroxy-fluvastatin-glucuronide + H2O => 5-hydroxy-fluvastatin + D-glucuronate  (cytosol)
   Genes: 766146.3.2595_56.peg

24. 5-Hydroxy-Sulfapyridine-O-Glucuronide beta-glucuronidase
   5-Hydroxy-Sulfapyridine-O-Glucuronide + H2O => 5-Hydroxy-Sulfapyridine + D-glucuronate + H+  (cytosol)
   Genes: 766146.3.2595_56.peg

25. 6-beta-OH-gliclazide-glucuronide beta-glucuronidase
   6-beta-OH-gliclazide-glucuronide + H2O => 6-beta-OH-gliclazide + D-glucuronate  (cytosol)
   Genes: 766146.3.2595_56.peg

26. 6-hydroxy-fluvastatin-glucuronide beta-glucuronidase
   6-hydroxy-fluvastatin-glucuronide + H2O => 6-hydroxy-fluvastatin + D-glucuronate  (cytosol)
   Genes: 766146.3.2595_56.peg

27. 7-beta-OH-gliclazide beta-glucuronidase
   7-beta-OH-gliclazide-glucuronide + H2O => 7-beta-OH-gliclazide + D-glucuronate  (cytosol)
   Genes: 766146.3.2595_56.peg

28. 7-hydroxy-Efavirenz Glucuronide beta-glucuronidase
   7-hydroxy-Efavirenz Glucuronide + H2O => 7-hydroxy-Efavirenz + D-glucuronate + H+  (cytosol)
   Genes: 766146.3.2595_56.peg

29. 8 14-Dihydroxyefavirenz Glucuronide beta-glucuronidase
   8,14-Dihydroxyefavirenz Glucuronide + H2O => 8,14-Dihydroxyefavirenz + D-glucuronate + H+  (cytosol)
   Genes: 766146.3.2595_56.peg

30. 8-hydroxy-Efavirenz Glucuronide beta-glucuronidase
   8-hydroxy-Efavirenz Glucuronide + H2O => 8-hydroxy-Efavirenz + D-glucuronate + H+  (cytosol)
   Genes: 766146.3.2595_56.peg

31. Acetaminophen glucuronide beta-glucuronidase
   Acetaminophen glucuronide + H2O => acetaminophen/ paracetamol + D-glucuronate  (cytosol)
   Genes: 766146.3.2595_56.peg

32. Acetaminophen Glucuronide beta-glucuronidase
   Acetaminophen Glucuronide + H2O => acetaminophen/ paracetamol + D-glucuronate  (cytosol)
   Genes: 766146.3.2595_56.peg

33. Acetyl 4-Aminobenzoylglycine Glucuronide beta-glucuronidase
   Acetyl 4-Aminobenzoylglycine Glucuronide + H2O => Acetyl 4-Aminobenzoylglycine + D-glucuronate  (cytosol)
   Genes: 766146.3.2595_56.peg

34. Glycerone Phosphate Phosphohydrolase (Fostamatinib), periplasmatic
   O2 [periplasm] + R788 (Fostamatinib) [periplasm] => CO2 [periplasm] + H+ [cytosol] + phosphate [cytosol] + R406 [periplasm]

35. 4-Hydroxyalprazolam Glucuronide beta-glucuronidase
   4-Hydroxyalprazolam Glucuronide + H2O => 4-Hydroxyalprazolam + D-glucuronate  (cytosol)
   Genes: 766146.3.2595_56.peg

36. Alpha-Hydroxyalprazolam Glucuronide beta-glucuronidase
   Alpha-Hydroxyalprazolam Glucuronide + H2O => Alpha-Hydroxyalprazolam + D-glucuronate  (cytosol)
   Genes: 766146.3.2595_56.peg

37. Desmethylalfentanil Glucuronide (AM14 Glucuronide) beta-glucuronidase
   Desmethylalfentanil Glucuronide (AM14 Glucuronide) + H2O => Desmethylalfentanil (AM14) + D-glucuronate + H+  (cytosol)
   Genes: 766146.3.2595_56.peg

38. AM1c-glucuronide (cyclosporine) beta-glucuronidase
   AM1c-glucuronide (cyclosporine) + H2O => AM1c (cyclosporine) + D-glucuronate  (cytosol)
   Genes: 766146.3.2595_56.peg

39. N-(4-Hydroxyphenyl)Propanamide Glucuronide (AM5 Glucuronide) beta-glucuronidase
   N-(4-Hydroxyphenyl)Propanamide Glucuronide (AM5 Glucuronide) + H2O => N-(4-Hydroxyphenyl)Propanamide (AM5) + D-glucuronate + H+  (cytosol)
   Genes: 766146.3.2595_56.peg

40. Desmethylnoralfentanil Glucuronide (AM6 Glucuronide) beta-glucuronidase
   Desmethylnoralfentanil Glucuronide (AM6 Glucuronide) + H2O => Desmethylnoralfentanil (AM6) + D-glucuronate + H+  (cytosol)
   Genes: 766146.3.2595_56.peg

41. Carboxylamiodarone Glucuronide (M19) beta-glucuronidase
   Carboxylamiodarone Glucuronide (M19) + H2O => Carboxylamiodarone (M12) + D-glucuronate + H+  (cytosol)
   Genes: 766146.3.2595_56.peg

42. Amiodarone Glucuronide (M16) beta-glucuronidase
   Amiodarone Glucuronide (M16) + H2O => Amiodarone + D-glucuronate + H+  (cytosol)
   Genes: 766146.3.2595_56.peg

43. Amantadine M6 Glucuronide beta-glucuronidase
   Amantadine M6 Glucuronide + H2O => Oxidation Product Of M3 M6 + D-glucuronate  (cytosol)
   Genes: 766146.3.2595_56.peg

44. 4-Aminobenzoylglycine Glucuronide beta-glucuronidase
   4-Aminobenzoylglycine Glucuronide + H2O => 4-Aminobenzoylglycine + D-glucuronate  (cytosol)
   Genes: 766146.3.2595_56.peg

45. atorvastatin-acyl-glucuronide / G2 beta-glucuronidase
   atorvastatin-acyl-glucuronide / G2 => atorvastatin-lactone + D-glucuronate  (cytosol)
   Genes: 766146.3.2595_56.peg

46. atorvastatin-ether-glucuronide -G1 beta-glucuronidase
   atorvastatin-ether-glucuronide -G1 + 2 H2O => atorvastatin-acid + 2 D-glucuronate  (cytosol)
   Genes: 766146.3.2595_56.peg

47. atorvastatin-lactone-ether-glucuronide / G3 beta-glucuronidase
   atorvastatin-lactone-ether-glucuronide / G3 + H2O => atorvastatin-lactone + D-glucuronate  (cytosol)
   Genes: 766146.3.2595_56.peg

48. Bis-(P-Hydroxy-Phenyl)-Pyridyl-2-Methane Glucuronide beta-glucuronidase
   Bis-(P-Hydroxy-Phenyl)-Pyridyl-2-Methane Glucuronide + H2O => (Bis-(P-Hydroxyphenyl)-Pyridyl-2-Methane + D-glucuronate + H+  (cytosol)
   Genes: 766146.3.2595_56.peg

49. BILR M10 beta-glucuronidase
   BILR M10 + H2O => BILR 355 + D-glucuronate + H+  (cytosol)
   Genes: 766146.3.2595_56.peg

50. BILR M12 beta-glucuronidase
   BILR M12 + H2O => BILR M7 + D-glucuronate + H+  (cytosol)
   Genes: 766146.3.2595_56.peg

51. BILR M15 beta-glucuronidase
   BILR M15 + H2O => BILR M14 + D-glucuronate + H+  (cytosol)
   Genes: 766146.3.2595_56.peg

52. BILR M16 beta-glucuronidase
   BILR M16 + H2O => BILR 355 + D-glucuronate + H+  (cytosol)
   Genes: 766146.3.2595_56.peg

53. Bosentan Glucuronide beta-glucuronidase
   Bosentan Glucuronide + H2O => Bosentan + D-glucuronate + H+  (cytosol)
   Genes: 766146.3.2595_56.peg

54. Benzoic Acid Glucuronide beta-glucuronidase
   Benzoic Acid Glucuronide + H2O => benzoate + D-glucuronate + H+  (cytosol)
   Genes: 766146.3.2595_56.peg

55. Chloramphenicol Microbiota nitroreduction, periplasmatic
   Chloramphenicol [periplasm] + H+ [cytosol] + NADPH [cytosol] <=> H2O [cytosol] + NADP+ [cytosol] + Nitrosochloramphenicol [periplasm]

56. S-carboxy ibuprofen beta-glucuronidase
   S-carboxy ibuprofen glucuronide + H2O => S-carboxy ibuprofen + D-glucuronate + H+  (cytosol)
   Genes: 766146.3.2595_56.peg

57. Carbamazepine Glucuronide beta-glucuronidase
   Carbamazepine Glucuronide + H2O => Carbamazepine + D-glucuronate  (cytosol)
   Genes: 766146.3.2595_56.peg

58. Cytochrome Cbb3 oxidase (Ubiquinol), periplasmatic
   4 H+ [cytosol] + 0.5 O2 [cytosol] + Ubiquinol-8 [cytosol] => H2O [cytosol] + 4 H+ [periplasm] + Ubiquinone-8 [cytosol]

59. CD6168 Glucuronide beta-glucuronidase
   CD6168 Glucuronide + H2O => CD6168 + D-glucuronate + 2 H+  (cytosol)
   Genes: 766146.3.2595_56.peg

60. Chloramphenicol 3-Glucuronide beta-glucuronidase
   Chloramphenicol 3-Glucuronide + H2O => Chloramphenicol + D-glucuronate  (cytosol)
   Genes: 766146.3.2595_56.peg

61. Carboxycelecoxib Glucuronide beta-glucuronidase
   Carboxycelecoxib Glucuronide + H2O => Carboxycelecoxib + D-glucuronate + H+  (cytosol)
   Genes: 766146.3.2595_56.peg

62. Celecoxib Glucuronide beta-glucuronidase
   Celecoxib Glucuronide + H2O => Celecoxib + D-glucuronate  (cytosol)
   Genes: 766146.3.2595_56.peg

63. Clopidogrel Acyl-Beta-D-Glucuronide beta-glucuronidase
   Clopidogrel Acyl-Beta-D-Glucuronide + H2O => Clopidogrel Carboxylic Acid + D-glucuronate  (cytosol)
   Genes: 766146.3.2595_56.peg

64. cerivastatin-M1-glucuronide beta-glucuronidase
   cerivastatin-M1-glucuronide + H2O => cerivastatin-M1 + D-glucuronate  (cytosol)
   Genes: 766146.3.2595_56.peg

65. cerivastatin-M23-glucuronide beta-glucuronidase
   cerivastatin-M23-glucuronide + H2O => cerivastatin-M23 + D-glucuronate  (cytosol)
   Genes: 766146.3.2595_56.peg

66. Clonazepam Microbiota nitroreduction, periplasmatic
   Clonazepam [periplasm] + 3 H+ [cytosol] + 3 NADPH [cytosol] <=> 7-Aminoclonazepam [periplasm] + 2 H2O [cytosol] + 3 NADP+ [cytosol]

67. Deaminated Amiodarone Glucuronide (M14) beta-glucuronidase
   Deaminated Amiodarone Glucuronide (M14) + H2O => Deaminated Amiodarone (M5) + D-glucuronate  (cytosol)
   Genes: 766146.3.2595_56.peg

68. Diclofenac Acyl Glucuronide beta-glucuronidase
   Diclofenac Acyl Glucuronide + H2O => Diclofenac + D-glucuronate + H+  (cytosol)
   Genes: 766146.3.2595_56.peg

69. Di-N-Desethylamiodarone Glucuronide Conjugate (DDEA_Glc) beta-glucuronidase
   Di-N-Desethylamiodarone Glucuronide Conjugate (DDEA_Glc) + H2O => Di-N-Desethylamiodarone (DDEA) + D-glucuronate  (cytosol)
   Genes: 766146.3.2595_56.peg

70. Desmethylastemozole Glucuronide beta-glucuronidase
   Desmethylastemozole Glucuronide + H2O => Desmethylastemizole + D-glucuronate  (cytosol)
   Genes: 766146.3.2595_56.peg

71. Digoxin 16-Glucuronide beta-glucuronidase
   Digoxin 16-Glucuronide + H2O => Digoxin + D-glucuronate + H+  (cytosol)
   Genes: 766146.3.2595_56.peg

72. Deleobuvir Glucuronide beta-glucuronidase
   Deleobuvir Glucuronide + H2O => Deleobuvir + D-glucuronate + 2 H+  (cytosol)
   Genes: 766146.3.2595_56.peg

73. Donepezil Metabolite M11 beta-glucuronidase
   Donepezil Metabolite M11 + H2O => 6-O-Desmethyldonepezil + D-glucuronate  (cytosol)
   Genes: 766146.3.2595_56.peg

74. Donepezil Metabolite M12 beta-glucuronidase
   Donepezil Metabolite M12 + H2O => 5-O-Desmethyl Donepezil + D-glucuronate  (cytosol)
   Genes: 766146.3.2595_56.peg

75. Donepezil Metabolite M13 beta-glucuronidase
   Donepezil Metabolite M13 + H2O => Donepezil Metabolite M9 + D-glucuronate  (cytosol)
   Genes: 766146.3.2595_56.peg

76. Donepezil Metabolite M14 beta-glucuronidase
   Donepezil Metabolite M14 + H2O => Donepezil Metabolite M9 + D-glucuronate  (cytosol)
   Genes: 766146.3.2595_56.peg

77. Etravarine Dihydroxylated Glucuronide beta-glucuronidase
   Etravarine Dihydroxylated Glucuronide + H2O => Etravarine Dihydroxylated (M4, M5, M6) + D-glucuronate + H+  (cytosol)
   Genes: 766146.3.2595_56.peg

78. Dihydroxyvoriconazole Glucuronide beta-glucuronidase
   Dihydroxyvoriconazole Glucuronide + H2O => Dihydroxyvoriconazole + D-glucuronate + H+  (cytosol)
   Genes: 766146.3.2595_56.peg

79. Dextrorphan O-Glucuronide beta-glucuronidase
   Dextrorphan O-Glucuronide + H2O => Dextrorphan + D-glucuronate + H+  (cytosol)
   Genes: 766146.3.2595_56.peg

80. Efavirenz Glucuronide beta-glucuronidase
   Efavirenz Glucuronide + H2O => Efavirenz + D-glucuronate + H+  (cytosol)
   Genes: 766146.3.2595_56.peg

81. Eltrombopag Glucuronide (M2) beta-glucuronidase
   Eltrombopag Glucuronide (M2) + H2O => Eltrombopag + D-glucuronate + H+  (cytosol)
   Genes: 766146.3.2595_56.peg

82. Eltrombopag M4 (Glucuronide Conjugate) beta-glucuronidase
   Eltrombopag M4 (Glucuronide Conjugate) + H2O => D-glucuronate + H+ + Sb_Y (Intermediate Of M4)  (cytosol)
   Genes: 766146.3.2595_56.peg

83. Estradiol-17-glucuronide beta-glucuronidase
   17beta-estradiol 3-glucosiduronic acid + H2O => Estradiol c + D-glucuronate + H+  (cytosol)
   Genes: 766146.3.2595_56.peg

84. Estriol-16-glucuronide beta-glucuronidase
   16-Glucuronide-estriol + H2O => Estriol c + D-glucuronate + H+  (cytosol)
   Genes: 766146.3.2595_56.peg

85. Estrone-3-glucuronide beta-glucuronidase
   estrone 3-glucosiduronic acid + H2O => Estrone cytosol + D-glucuronate + H+  (cytosol)
   Genes: 766146.3.2595_56.peg

86. Ezetimibe Glucuronide beta-glucuronidase
   Ezetimibe Glucuronide + H2O => Ezetimibe + D-glucuronate  (cytosol)
   Genes: 766146.3.2595_56.peg

87. fluvstatin-glucuronide beta-glucuronidase
   fluvstatin-glucuronide + H2O => fluvastatin + D-glucuronate  (cytosol)
   Genes: 766146.3.2595_56.peg

88. des-isopropyl-dihydro-fluvastatin-tetranor-glucuronide beta-glucuronidase
   des-isopropyl-dihydro-fluvastatin-tetranor-glucuronide + H2O => des-isopropyl-dihydro-fluvastatin-tetranor + D-glucuronate  (cytosol)
   Genes: 766146.3.2595_56.peg

89. Galantamine Glucuronide beta-glucuronidase
   Galantamine Glucuronide + H2O => D-glucuronate + Galantamine  (cytosol)
   Genes: 766146.3.2595_56.peg

90. Gemfibrozil 1-O-Beta-Glucuronide beta-glucuronidase
   Gemfibrozil 1-O-Beta-Glucuronide + H2O => D-glucuronate + Gemfibrozil + H+  (cytosol)
   Genes: 766146.3.2595_56.peg

91. M3 Glucuronide beta-glucuronidase
   M3 Glucuronide + H2O => D-glucuronate + Gemfibrozil M3 (Benzoic Acid Metabolite) + H+  (cytosol)
   Genes: 766146.3.2595_56.peg

92. M2 Glucuronide beta-glucuronidase
   M2 Glucuronide + H2O => D-glucuronate + Gemfibrozil M2 (Benzyl Alcohol Metabolite) + H+  (cytosol)
   Genes: 766146.3.2595_56.peg

93. M1 Glucuronide beta-glucuronidase
   M1 Glucuronide + H2O => D-glucuronate + Gemfibrozil M1 (4-Ring Hydroxylated Metabolite) + H+  (cytosol)
   Genes: 766146.3.2595_56.peg

94. glucuronide-thiomethyl-acetaminophen conjugate beta-glucuronidase
   glucuronide-thiomethyl-acetaminophen conjugate + H2O => D-glucuronate + thiomethyl-conjugate-acetaminophen  (cytosol)
   Genes: 766146.3.2595_56.peg

95. H+/K+ Gastric/Non-Gastric P-ATPase And ABC ATPase, periplasmatic, EC 3.6.3.10, 3.6.3.12
   ATP [cytosol] + H2O [cytosol] + potassium [periplasm] => ADP [cytosol] + H+ [periplasm] + potassium [cytosol] + phosphate [cytosol]

96. Hesperetin 3 7-Diglucuronide beta-glucuronidase
   H2O + Hesperetin 3,7-Diglucuronide => D-glucuronate + Hesperetin 7-O-Glucuronide (Aglycone Of Hesperidin)  (cytosol)
   Genes: 766146.3.2595_56.peg

97. Hesperetin 7-O-Glucuronide (Aglycone Of Hesperidin) beta-glucuronidase
   H2O + Hesperetin 7-O-Glucuronide (Aglycone Of Hesperidin) => D-glucuronate + Hesperetin  (cytosol)
   Genes: 766146.3.2595_56.peg

98. Hesperetin 3 7-Diglucuronide beta-glucuronidase
   H2O + Hesperetin 3,7-Diglucuronide => D-glucuronate + Hesperetin 3-O-Glucuronide (Aglycone Of Hesperidin)  (cytosol)
   Genes: 766146.3.2595_56.peg

99. Hesperetin 3-O-Glucuronide (Aglycone Of Hesperidin) beta-glucuronidase
   H2O + Hesperetin 3-O-Glucuronide (Aglycone Of Hesperidin) => D-glucuronate + Hesperetin  (cytosol)
   Genes: 766146.3.2595_56.peg

100. Hesperetin 3-O-Glucuronide 7-Sulfate beta-glucuronidase
   H2O + Hesperetin 3-O-Glucuronide 7-Sulfate => D-glucuronate + H+ + Hesperetin 7-O-Sulfate  (cytosol)
   Genes: 766146.3.2595_56.peg

101. Hesperetin 7-O-Glucuronide 3-Sulfate beta-glucuronidase
   H2O + Hesperetin 7-O-Glucuronide 3-Sulfate => D-glucuronate + H+ + Hesperetin 3-O-Sulfate  (cytosol)
   Genes: 766146.3.2595_56.peg

102. ibuprofen acyl glucuronide beta-glucuronidase
   H2O + ibuprofen acyl glucuronide => D-glucuronate + H+ + ibuprofen-S  (cytosol)
   Genes: 766146.3.2595_56.peg

103. Indomethacin Glucuronide beta-glucuronidase
   H2O + Indomethacin Glucuronide => D-glucuronate + H+ + Indomethacin  (cytosol)
   Genes: 766146.3.2595_56.peg

104. Indanyl Glucuronide M1 beta-glucuronidase
   H2O + Indanyl Glucuronide M1 => D-glucuronate + H+ + Indinavir  (cytosol)
   Genes: 766146.3.2595_56.peg

105. Isosorbide 5-Mononitrate 2-Beta-D-Glucuronide beta-glucuronidase
   H2O + Isosorbide 5-Mononitrate 2-Beta-D-Glucuronide => D-glucuronate + Isosorbide 5-Mononitrate  (cytosol)
   Genes: 766146.3.2595_56.peg

106. Ketoprofen Glucuronide beta-glucuronidase
   H2O + Ketoprofen Glucuronide => D-glucuronate + H+ + Ketoprofen (2-(3-Benzoylphenyl)Propionic Acid)  (cytosol)
   Genes: 766146.3.2595_56.peg

107. Losartan-N1-glucuronide beta-glucuronidase
   H2O + Losartan-N1-glucuronide => D-glucuronate + H+ + Losartan  (cytosol)
   Genes: 766146.3.2595_56.peg

108. Losartan-M4 (glucuronide derivative) beta-glucuronidase
   H2O + Losartan-M4 (glucuronide derivative) => D-glucuronate + H+ + Losartan-E3174/ losartan-M6  (cytosol)
   Genes: 766146.3.2595_56.peg

109. Losartan-N2-glucuronide / Losartan-M7 beta-glucuronidase
   H2O + Losartan-N2-glucuronide / Losartan-M7 => D-glucuronate + H+ + Losartan  (cytosol)
   Genes: 766146.3.2595_56.peg

110. Midazolam-glucuronide beta-glucuronidase
   H2O + Midazolam-Glucuronide => D-glucuronate + H+ + Midazolam  (cytosol)
   Genes: 766146.3.2595_56.peg

111. Midazolam Glucuronide beta-glucuronidase
   H2O + Midazolam Glucuronide => D-glucuronate + Midazolam  (cytosol)
   Genes: 766146.3.2595_56.peg

112. Misonidazole Glucuronide beta-glucuronidase
   H2O + Misonidazole Glucuronide => D-glucuronate + Misonidazole  (cytosol)
   Genes: 766146.3.2595_56.peg

113. Morphine 3-Glucuronide beta-glucuronidase
   H2O + Morphine 3-Glucuronide => D-glucuronate + H+ + Morphine  (cytosol)
   Genes: 766146.3.2595_56.peg

114. Morphine 6-Glucuronide beta-glucuronidase
   H2O + Morphine 6-Glucuronide => D-glucuronate + H+ + Morphine  (cytosol)
   Genes: 766146.3.2595_56.peg

115. Metronidazole Beta-D-Glucuronide beta-glucuronidase
   H2O + Metronidazole Beta-D-Glucuronide => D-glucuronate + Metronidazole  (cytosol)
   Genes: 766146.3.2595_56.peg

116. Nisoldipine (M5) Glucuronide beta-glucuronidase
   H2O + Nisoldipine (M5) Glucuronide => D-glucuronate + H+ + Nisoldipine (M5)  (cytosol)
   Genes: 766146.3.2595_56.peg

117. Norverapamil Glucuronide beta-glucuronidase
   H2O + H+ + Norverapamil Glucuronide => D-glucuronate + Norverapamil  (cytosol)
   Genes: 766146.3.2595_56.peg

118. beta-glucuronidase reaction product export Norverapamil, periplasmatic
   Norverapamil [cytosol] => Norverapamil [periplasm]

119. Nitrazepam Microbiota nitroreduction, periplasmatic
   3 H+ [periplasm] + 3 NADPH [cytosol] + Nitrazepam, Benzalin, Neozepam [periplasm] <=> 7-Amino Nitrozepam [periplasm] + 2 H2O [periplasm] + 3 NADP+ [cytosol]

120. N-Hydroxylated Phenacetin Glucuronide beta-glucuronidase
   N-Hydroxylated Phenacetin Glucuronide + H2O => N-Hydroxylated Phenacetin + D-glucuronate  (cytosol)
   Genes: 766146.3.2595_56.peg

121. O-Desmethylepigalantamine Glucuronide beta-glucuronidase
   H2O + O-Desmethylepigalantamine Glucuronide => D-glucuronate + O-Desmethylepigalantamine  (cytosol)
   Genes: 766146.3.2595_56.peg

122. O-Desmethylgalantamine Glucuronide beta-glucuronidase
   H2O + O-Desmethylgalantamine Glucuronide => D-glucuronate + O-Desmethylgalantamine  (cytosol)
   Genes: 766146.3.2595_56.peg

123. Etravarine Monohydroxylated Glucuronide (M7) beta-glucuronidase
   H2O + Etravarine Monohydroxylated Glucuronide (M7) => D-glucuronate + H+ + Etravarine Monohydroxylated (M1, M2, M3)  (cytosol)
   Genes: 766146.3.2595_56.peg

124. Phenobarbital O-Glucuronide beta-glucuronidase
   H2O + Phenobarbital O-Glucuronide => D-glucuronate + P-Hydroxyphenobarbital  (cytosol)
   Genes: 766146.3.2595_56.peg

125. 3-(3-Hydroxyphenyl)Propionate Glucuronide beta-glucuronidase
   H2O + 3-(3-Hydroxyphenyl)Propionate Glucuronide => D-glucuronate + p-hydroxyphenylpropionic acid  (cytosol)
   Genes: 766146.3.2595_56.peg

126. Phenacetin Glucuronide beta-glucuronidase
   H2O + Phenacetin Glucuronide => N-Hydroxylated Phenacetin + D-glucuronate  (cytosol)
   Genes: 766146.3.2595_56.peg

127. Probenecid Acyl Beta-D-Glucuronide beta-glucuronidase
   H2O + Probenecid Acyl Beta-D-Glucuronide => D-glucuronate + H+ + Probenecid  (cytosol)
   Genes: 766146.3.2595_56.peg

128. Prontosil Glucuronide beta-glucuronidase
   H2O + Prontosil Glucuronide => D-glucuronate + Prontosil  (cytosol)
   Genes: 766146.3.2595_56.peg

129. Propranolol Glucuronide beta-glucuronidase
   H2O + Propranolol Glucuronide => D-glucuronate + Propranolol  (cytosol)
   Genes: 766146.3.2595_56.peg

130. Paroxetine Mii Glucuronide beta-glucuronidase
   H2O + Paroxetine Mii Glucuronide => D-glucuronate + H+ + Paroxetine Mii  (cytosol)
   Genes: 766146.3.2595_56.peg

131. Paroxetine Mi Glucuronide beta-glucuronidase
   H2O + Paroxetine Mi Glucuronide => D-glucuronate + H+ + Paroxetine Mi  (cytosol)
   Genes: 766146.3.2595_56.peg

132. pitavastatin-glucuronide beta-glucuronidase
   2 H2O + pitavastatin-glucuronide => 2 D-glucuronate + 2 H+ + pitavastatin  (cytosol)
   Genes: 766146.3.2595_56.peg

133. pravastatin glucuronide beta-glucuronidase
   H2O + pravastatin glucuronide => D-glucuronate + pravastatin  (cytosol)
   Genes: 766146.3.2595_56.peg

134. Lactam N-Glucuronide Of R406 beta-glucuronidase
   H2O + Lactam N-Glucuronide Of R406 => D-glucuronate + H+ + R406  (cytosol)
   Genes: 766146.3.2595_56.peg

135. Glucuronide R529 beta-glucuronidase
   H2O + Glucuronide R529 => D-glucuronate + H+ + R529  (cytosol)
   Genes: 766146.3.2595_56.peg

136. Regorafenib-glucuronide beta-glucuronidase
   H2O + regorafenib-N-ß-glucuronide => D-glucuronate + H+ + Regorafenib  (cytosol)
   Genes: 766146.3.2595_56.peg

137. Repaglinide Acyl-Beta-D-Glucuronide beta-glucuronidase
   H2O + Repaglinide Acyl-Beta-D-Glucuronide => D-glucuronate + H+ + Repaglinide  (cytosol)
   Genes: 766146.3.2595_56.peg

138. SKF 104557 Carbamyl Glucuronide beta-glucuronidase
   H2O + SKF 104557 Carbamyl Glucuronide => CO2 + D-glucuronate + H+ + SKF 104557 (N-Despropyl Ropinirole)  (cytosol)
   Genes: 766146.3.2595_56.peg

139. SKF 96990 Glucuronide beta-glucuronidase
   H2O + SKF 96990 Glucuronide => D-glucuronate + SKF 96990  (cytosol)
   Genes: 766146.3.2595_56.peg

140. SKF 89124 Glucuronide beta-glucuronidase
   H2O + SKF 89124 Glucuronide => D-glucuronate + Hydroxy Ropinirole  (cytosol)
   Genes: 766146.3.2595_56.peg

141. rosuvastatin-glucuronide beta-glucuronidase
   2 H2O + rosuvastatin-glucuronide => 2 D-glucuronate + 2 H+ + rosuvastatin  (cytosol)
   Genes: 766146.3.2595_56.peg

142. R-6-Hydroxywarfarin Glucuronate beta-glucuronidase
   R-6-Hydroxywarfarin Glucuronate + H2O => R-6-Hydroxywarfarin + D-glucuronate + 2 H+  (cytosol)
   Genes: 766146.3.2595_56.peg

143. R-7-Hydroxy Warfarin Glucuronate beta-glucuronidase
   R-7-Hydroxy Warfarin Glucuronate + H2O => R-7-Hydroxywarfarin + D-glucuronate + 2 H+  (cytosol)
   Genes: 766146.3.2595_56.peg

144. R-8-Hydroxywarfarin Glucuronate beta-glucuronidase
   R-8-Hydroxywarfarin Glucuronate + H2O => R-8-Hydroxywarfarin + D-glucuronate + 2 H+  (cytosol)
   Genes: 766146.3.2595_56.peg

145. SCH 488128 beta-glucuronidase
   H2O + SCH 488128 => Ezetimibe + D-glucuronate  (cytosol)
   Genes: 766146.3.2595_56.peg

146. SCH 57871 Glucuronide beta-glucuronidase
   H2O + SCH 57871 Glucuronide => D-glucuronate + SCH 57871  (cytosol)
   Genes: 766146.3.2595_56.peg

147. Selenate reductase (2-demethylmenaquinone), periplasmatic
   2-Demethylmenaquinol 8 [cytosol] + selenate [periplasm] => 2-Demethylmenaquinone 8 [cytosol] + H2O [periplasm] + selenite [periplasm]

148. Selenate reductase (Menaquinol), periplasmatic
   Menaquinol 8 [cytosol] + selenate [periplasm] => H2O [periplasm] + Menaquinone 8 [cytosol] + selenite [periplasm]

149. Nw 1689 Acyl Glucuronide beta-glucuronidase
   H2O + Nw 1689 Acyl Glucuronide => D-glucuronate + H+ + Nw 1689 (N-Dealkylated Safinamide)  (cytosol)
   Genes: 766146.3.2595_56.peg

150. Sulfathiazole Glucuronide beta-glucuronidase
   H2O + Sulfathiazole Glucuronide => D-glucuronate + Sulfathiazole  (cytosol)
   Genes: 766146.3.2595_56.peg

151. simvastatin-acyl-glucuronide beta-glucuronidase
   H2O + simvastatin-acyl-glucuronide => D-glucuronate + H+ + simvastatin dihydroxy acid form  (cytosol)
   Genes: 766146.3.2595_56.peg

152. 2-Sulfamoylacetylphenol Glucuronide beta-glucuronidase
   H2O + 2-Sulfamoylacetylphenol Glucuronide => D-glucuronate + H+ + 2-Sulfamoylacetylphenol  (cytosol)
   Genes: 766146.3.2595_56.peg

153. SN38 glucuronide beta-glucuronidase
   H2O + SN38 glucuronide => D-glucuronate + H+ + SN-38  (cytosol)
   Genes: 766146.3.2595_56.peg

154. Sulfinpyrazone Glucuronide beta-glucuronidase
   H2O + Sulfinpyrazone Glucuronide => D-glucuronate + Sulfinpyrazone  (cytosol)
   Genes: 766146.3.2595_56.peg

155. Sulfinpyrazone Sulfone Glucuronide beta-glucuronidase
   H2O + Sulfinpyrazone Sulfone Glucuronide => D-glucuronate + Sulfinpyrazone Sulfone  (cytosol)
   Genes: 766146.3.2595_56.peg

156. Sitagliptin M3 (Ether Glucuronide Conjugate Of A Hydroxylated Derivative) beta-glucuronidase
   H2O + Sitagliptin M3 (Ether Glucuronide Conjugate Of A Hydroxylated Derivative) => D-glucuronate + Sitagliptin  (cytosol)
   Genes: 766146.3.2595_56.peg

157. Sitagliptin M4 (N-Carbomyl Glucuronide Conjugate) beta-glucuronidase
   H2O + H+ + Sitagliptin M4 (N-Carbomyl Glucuronide Conjugate) => CO2 + D-glucuronate + Sitagliptin  (cytosol)
   Genes: 766146.3.2595_56.peg

158. S-4-Hydroxywarfarin Glucuronate beta-glucuronidase
   S-4-Hydroxywarfarin Glucuronate + H2O => S-4-Hydroxywarfarin + D-glucuronate + 2 H+  (cytosol)
   Genes: 766146.3.2595_56.peg

159. S-6-Hydroxywarfarin Glucuronate beta-glucuronidase
   S-6-Hydroxywarfarin Glucuronate + H2O => S-6-Hydroxywarfarin + D-glucuronate + 2 H+  (cytosol)
   Genes: 766146.3.2595_56.peg

160. N-(2-Methyl-3-Chlorophenyl)-Anthranilic Acid beta-glucuronidase
   H2O + N-(2-Methyl-3-Chlorophenyl)-Anthranilic Acid => D-glucuronate + H+ + Tolfenamic Acid  (cytosol)
   Genes: 766146.3.2595_56.peg

161. Troglitazone Glucuronide beta-glucuronidase
   H2O + Troglitazone Glucuronide => D-glucuronate + Troglitazone  (cytosol)
   Genes: 766146.3.2595_56.peg

162. NAD(P) transhydrogenase, periplasmatic, EC 1.6.1.1
   2 H+ [periplasm] + NADH [cytosol] + NADP+ [cytosol] => 2 H+ [cytosol] + NAD+ [cytosol] + NADPH [cytosol]

163. N-(2-Hydroxymethyl-3-Chlorophenyl)-Anthranilic Acid beta-glucuronidase
   H2O + N-(2-Hydroxymethyl-3-Chlorophenyl)-Anthranilic Acid => D-glucuronate + H+ + Tolfenamic Acid 2  (cytosol)
   Genes: 766146.3.2595_56.peg

164. N-(2-Hydroxymethyl-3-Chloro-4-Hydroxyphenyl)-Anthranilic Acid beta-glucuronidase
   H2O + N-(2-Hydroxymethyl-3-Chloro-4-Hydroxyphenyl)-Anthranilic Acid => D-glucuronate + H+ + Tolfenamic Acid 2A  (cytosol)
   Genes: 766146.3.2595_56.peg

165. N-(2-Formyl-3-Chlorophenyl) Anthranilic Acid beta-glucuronidase
   H2O + N-(2-Formyl-3-Chlorophenyl) Anthranilic Acid => D-glucuronate + H+ + Tolfenamic Acid 3  (cytosol)
   Genes: 766146.3.2595_56.peg

166. Tolfenamic Acid M4A beta-glucuronidase
   H2O + Tolfenamic Acid M4A => D-glucuronate + H+ + Tolfenamic Acid 1A  (cytosol)
   Genes: 766146.3.2595_56.peg

167. N-(2-Methyl-3- Chloro-4-Hydroxyphenyl)-Anthranilic Acid beta-glucuronidase
   H2O + N-(2-Methyl-3- Chloro-4-Hydroxyphenyl)-Anthranilic Acid => D-glucuronate + H+ + Tolfenamic Acid 1A  (cytosol)
   Genes: 766146.3.2595_56.peg

168. Tolfenamic Acid M5A beta-glucuronidase
   H2O + Tolfenamic Acid M5A => D-glucuronate + Tolfenamic Acid 1B  (cytosol)
   Genes: 766146.3.2595_56.peg

169. Tolfenamic Acid M5B beta-glucuronidase
   H2O + Tolfenamic Acid M5B => D-glucuronate + N-(2-Methyl-3-Chloro-5-Hydroxyphenyl)-Anthranilic Acid  (cytosol)
   Genes: 766146.3.2595_56.peg

170. N-(2-Methyl-3-Chloro-5-Hydroxyphenyl)-Anthranilic Acid beta-glucuronidase
   H2O + N-(2-Methyl-3-Chloro-5-Hydroxyphenyl)-Anthranilic Acid => D-glucuronate + H+ + Tolfenamic Acid 1B  (cytosol)
   Genes: 766146.3.2595_56.peg

171. N-(2-Carboxy-3-Chlorophenyl)-Anthranilic Acid beta-glucuronidase
   H2O + N-(2-Carboxy-3-Chlorophenyl)-Anthranilic Acid => D-glucuronate + H+ + Tolfenamic Acid 4  (cytosol)
   Genes: 766146.3.2595_56.peg

172. N-(2-Methyl-3-Chloro-4-Metoxyphenyl)-Anthranilic Acid beta-glucuronidase
   H2O + N-(2-Methyl-3-Chloro-4-Metoxyphenyl)-Anthranilic Acid => D-glucuronate + H+ + Tolfenamic Acid 1X  (cytosol)
   Genes: 766146.3.2595_56.peg

173. Telmisartan Glucuronide beta-glucuronidase
   H2O + Telmisartan Glucuronide => D-glucuronate + H+ + Telmisartan  (cytosol)
   Genes: 766146.3.2595_56.peg

174. Tolcapone N-Acetyl Amino Glucuronide beta-glucuronidase
   H2O + Tolcapone N-Acetyl Amino Glucuronide => D-glucuronate + Tolcapone N-Acetyl Amino Metabolite  (cytosol)
   Genes: 766146.3.2595_56.peg

175. Tolcapone Amine Glucuronide beta-glucuronidase
   H2O + Tolcapone Amine Glucuronide => D-glucuronate + Tolcapone Amine Derivative  (cytosol)
   Genes: 766146.3.2595_56.peg

176. Tolcapone 3-Beta-D-Glucuronide beta-glucuronidase
   H2O + Tolcapone 3-Beta-D-Glucuronide => D-glucuronate + Tolcapone  (cytosol)
   Genes: 766146.3.2595_56.peg

177. Tempol 1-O-Glucuronide And 4-O-Glucoside beta-glucuronidase
   H2O + Tempol 1-O-Glucuronide And 4-O-Glucoside => D-glucuronate + H+ + Tempol 4-O-Glucoside  (cytosol)
   Genes: 766146.3.2595_56.peg

178. Tempol 4-O-Glucuronide beta-glucuronidase
   H2O + Tempol 4-O-Glucuronide => D-glucuronate + H+ + Tempol Hydroxylamine  (cytosol)
   Genes: 766146.3.2595_56.peg

179. thiomethyl-sulphoxide-acetaminophen-glucuronide beta-glucuronidase
   H2O + thiomethyl-sulphoxide-acetaminophen-glucuronide => D-glucuronate + thiomethyl-sulphoxide-conjugate-acetaminophen  (cytosol)
   Genes: 766146.3.2595_56.peg

180. Eltrombopag M3 (Glucuronide Conjugate) beta-glucuronidase
   2 S-Adenosyl-L-homocysteine + Eltrombopag M3 (Glucuronide Conjugate) + 4 H+ + 2 NADH => 2 S-Adenosyl-L-methionine + D-glucuronate + 2 NAD+ + Sb-611855 (Intermediate Of M3)  (cytosol)
   Genes: 766146.3.2595_56.peg

181. glucuronide-conjugate of 3-methoxy-acetaminophen beta-glucuronidase
   S-Adenosyl-L-methionine + glucuronide-conjugate of 3-methoxy-acetaminophen + H2O => 3-methoxy-acetaminophen + S-Adenosyl-L-homocysteine + D-glucuronate + H+  (cytosol)
   Genes: 766146.3.2595_56.peg

Genes: 766146.3.2595_56.peg, 766146.3.3196_36.peg, 766146.3.3197_36.peg